A KEGG organism pathway
Organism: Rhizobium sp. SRDI969 (Prokaryotes > Bacteria > Alphaproteobacteria > Rhizobium)
Projected from a reference pathway through KEGG orthologs, so not all of it need apply to this organism.
Only part of this genome's gene assignments is listed here.

Reaction sequence 1 (genes listed for only part of it)
Step 1: 2-Oxoglutarate + Enzyme N6-(lipoyl)lysine => [Dihydrolipoyllysine-residue succinyltransferase] S-succinyldihydrolipoyllysine. Reaction R00621 then R03316 or R01700.
Step 2: [Dihydrolipoyllysine-residue succinyltransferase] S-succinyldihydrolipoyllysine <=> Succinyl-CoA + Enzyme N6-(dihydrolipoyl)lysine. Succinyl-CoA + Enzyme N6-(dihydrolipoyl)lysine <=> CoA + [Dihydrolipoyllysine-residue succinyltransferase] S-succinyldihydrolipoyllysine (R02570, EC 2.3.1.61). Catalysed by 2-oxoglutarate dehydrogenase E2 component (dihydrolipoamide succinyltransferase): odhB (N2A41_20905).
Step 3: Enzyme N6-(dihydrolipoyl)lysine <=> Enzyme N6-(lipoyl)lysine. Enzyme N6-(dihydrolipoyl)lysine + NAD+ <=> Enzyme N6-(lipoyl)lysine + NADH + H+ (R07618, EC 1.8.1.4). Catalysed by dihydrolipoyl dehydrogenase: lpdA (N2A41_09240), lpdA (N2A41_20885), lpdA (N2A41_32130).
Step 4: Succinyl-CoA <=> Succinate. ATP + Succinate + CoA <=> ADP + Orthophosphate + Succinyl-CoA (R00405, EC 6.2.1.5). Catalysed by succinyl-CoA synthetase alpha subunit: sucD (N2A41_20920); succinyl-CoA synthetase beta subunit: sucC (N2A41_20930).
Step 5: Succinate <=> Fumarate. Quinone + Succinate <=> Hydroquinone + Fumarate (R02164, EC 1.3.5.1). Catalysed by succinate dehydrogenase flavoprotein subunit: sdhA (N2A41_20960); succinate dehydrogenase membrane anchor subunit: sdhD (N2A41_20965).
Step 6: Fumarate <=> (S)-Malate. (S)-Malate <=> Fumarate + H2O (R01082, EC 4.2.1.2). Catalysed by fumarate hydratase, class II: fumC (N2A41_11370).
Step 7: (S)-Malate <=> Oxaloacetate. (S)-Malate + NAD+ <=> Oxaloacetate + NADH + H+ (R00342, EC 1.1.1.37). Catalysed by malate dehydrogenase: mdh (N2A41_20935).

Reaction sequence 2 (genes listed for only part of it)
Step 1: Oxaloacetate + Acetyl-CoA <=> Citrate. Reaction R00351.
Step 2: Citrate <=> Isocitrate. Reaction R01325 then R01900 or R01324.
Step 3: Isocitrate => 2-Oxoglutarate. Isocitrate + NADP+ <=> Oxalosuccinate + NADPH + H+ (R01899, EC 1.1.1.42). Catalysed by isocitrate dehydrogenase: N2A41_11070. Then: Oxalosuccinate <=> 2-Oxoglutarate + CO2 (R00268, EC 1.1.1.42). Catalysed by isocitrate dehydrogenase: N2A41_11070. Alternatively: Isocitrate + NADP+ <=> 2-Oxoglutarate + CO2 + NADPH + H+ (R00267, EC 1.1.1.42). Catalysed by isocitrate dehydrogenase: N2A41_11070.

Further reactions
* Pyruvate + Thiamin diphosphate => 2-(alpha-Hydroxyethyl)thiamine diphosphate. Pyruvate + Thiamin diphosphate <=> 2-(alpha-Hydroxyethyl)thiamine diphosphate + CO2 (R00014, EC 1.2.4.1). Catalysed by pyruvate dehydrogenase E1 component subunit alpha: pdhA (N2A41_09215); pyruvate dehydrogenase E1 component subunit beta: N2A41_09220.
* 2-(alpha-Hydroxyethyl)thiamine diphosphate + Enzyme N6-(lipoyl)lysine <=> [Dihydrolipoyllysine-residue acetyltransferase] S-acetyldihydrolipoyllysine + Thiamin diphosphate (R03270, EC 1.2.4.1). Catalysed by pyruvate dehydrogenase E1 component subunit alpha: pdhA; pyruvate dehydrogenase E1 component subunit beta: N2A41_09220.
* Pyruvate => Oxaloacetate. ATP + Pyruvate + HCO3- <=> ADP + Orthophosphate + Oxaloacetate (R00344, EC 6.4.1.1). Catalysed by pyruvate carboxylase: pyc (N2A41_21770).

Name of this pathway: Citrate cycle (TCA cycle) - Rhizobium sp. SRDI969
KEGG pathway rhis00020
Class: Metabolism > Carbohydrate metabolism

Modules complete in this genome
* Citrate cycle, first carbon oxidation, oxaloacetate => 2-oxoglutarate (M00010)
* Citrate cycle, second carbon oxidation, 2-oxoglutarate => oxaloacetate (M00011)
